ATP transporter in Arabidopsis thaliana
Subsystem of manualGapfilling (sysbiolux/ISB705MetabolicNetworkModeling), a genome-scale metabolic model of Arabidopsis thaliana. It holds 3 reactions and 1 gene.

1. TCM11
   ATP_c [unknownCompartment3] <=> ATP_m [unknownCompartment5]
   Note: GENE_LIST:
Gene Name:
Enzyme Name:
EC:

2. TCP20
   ATP_c [unknownCompartment3] <=> ATP_p [unknownCompartment6]
   Note: GENE_LIST:
Gene Name:
Enzyme Name:
EC:

3. PEROXISOMAL ABC TRANSPORTER 1 (TCX8)
   ATP_c [unknownCompartment3] <=> ATP_x [unknownCompartment8]
   Genes: ABCD1 [AT4G39850]
   Note: GENE_LIST: AT4G39850
Gene Name: PXA1
Enzyme Name: PEROXISOMAL ABC TRANSPORTER 1
EC: